Porphyrin metabolism in Homo sapiens
Subsystem of blankName (saracardoso/Metabolic_Models), a genome-scale metabolic model of Homo sapiens. It holds 18 reactions and 18 genes.

- 2-amino-3-oxoadipate + H+ => 5-aminolevulinate + CO2 in the mitochondria. MAR04657 (EC 2.3.1.37), encoded by ALAS1 or ALAS2 or CPNE7. PMID 7592562. Closed in the default model.
- 2 5-aminolevulinate => H+ + 2 H2O + porphobilinogen in the cytosol. MAR04744 (EC 4.2.1.24), encoded by ALAD. PMID 15144063, 2394940.
- H2O + 4 porphobilinogen => 4 H+ + hydroxymethylbilane + 4 NH3 in the cytosol. MAR04746 (EC 2.5.1.61), encoded by HMBS. PMID 1418238.
- hydroxymethylbilane => H2O + uroporphyrinogen III in the cytosol. MAR04748 (EC 4.2.1.75), encoded by UROS. PMID 3138984, 6466301, 7092213.
- 4 H+ + uroporphyrinogen III => 4 CO2 + coproporphyrinogen III in the cytosol. MAR04750 (EC 4.1.1.37), encoded by UROD.
- coproporphyrinogen III + 2 H+ + O2 => 2 CO2 + 2 H2O + protoporphyrinogen IX in the cytosol. MAR04752 (EC 1.3.3.3), encoded by CPOX. PMID 11248690, 16176984, 16239244.
- 3 O2 + protoporphyrinogen IX => 3 H2O2 + protoporphyrin in the cytosol. MAR04757 (EC 1.3.3.4), encoded by PPOX.
- coproporphyrin III + 6 H+ <=> coproporphyrinogen III in the cytosol. MAR04770, no gene assigned. PMID 11281297.
- 6 H+ + uroporphyrin I <=> uroporphyrinogen III in the cytosol. MAR04769, no gene assigned. PMID 11281297.
- H2O + uroporphyrinogen I <=> hydroxymethylbilane in the cytosol. MAR04771, no gene assigned.
- 3 O2 + protoporphyrinogen IX => 3 H2O2 + protoporphyrin in the mitochondria. MAR04755 (EC 1.3.3.4), encoded by PPOX. PMID 14535846, 16621625, 9578577.
- Fe2+ [mitochondria] + protoporphyrin [mitochondria] => 2 H+ [cytosol] + heme [mitochondria]. MAR04758 (EC 4.99.1.1), encoded by FECH. PMID 11175906, 11215517, 11853551, 11947230, 1624416, 182145, 2310748, 3196293, 3702737, 406931, 6425295, 7309736, 8818224, 9712849, 9808757.
- biliverdin + H+ + NADH => bilirubin + NAD+ in the cytosol. MAR04764 (EC 1.3.1.24), encoded by BLVRB or BLVRA.
- 4 H+ + uroporphyrinogen I => 4 CO2 + coproporphyrinogen I in the cytosol. MAR04772 (EC 4.1.1.37), encoded by UROD. PMID 17360334.
- coproporphyrin I + 6 H+ <=> coproporphyrinogen I in the cytosol. MAR04773, no gene assigned. PMID 11281297.
- biliverdin + H+ + NADPH => bilirubin + NADP+ in the cytosol. MAR08634 (EC 1.5.1.30, 1.3.1.24), encoded by BLVRB or BLVRA.
- 4 Fe2+ + 4 H+ + O2 => 4 Fe3+ + 2 H2O in the extracellular. MAR03991 (EC 1.16.3.1), encoded by CP or HPS3 or FXN or FTH1 or FTMT. PMID 16405854, 2154449, 9162052, 9722559.
- ascorbate + 2 Fe3+ => dehydroascorbic acid + 2 Fe2+ + 2 H+ in the extracellular. MAR06395 (EC 1.-.-.-), encoded by CYBRD1. Closed in the default model.

Genes: CP, HPS3, FXN, FTH1, FTMT, ALAS1, ALAS2, CPNE7, ALAD, HMBS, UROS, UROD, CPOX, PPOX, FECH, BLVRB, BLVRA, CYBRD1